A KEGG organism pathway
Organism: Neptunomonas concharum (Prokaryotes > Bacteria > other Gammaproteobacteria > Neptunomonas) (part 1 of 2)
The steps and any description are KEGG's general ones. This genome's genes are matched to them by orthology.

## Reaction sequence 1
1) Catechol <=> 2-Hydroxymuconate semialdehyde. Catechol + Oxygen <=> 2-Hydroxymuconate semialdehyde (R00816, EC 1.13.11.2). Catalysed by catechol 2,3-dioxygenase: F0U83_03035.
2) 2-Hydroxymuconate semialdehyde <=> 2-Hydroxymuconate. 2-Hydroxymuconate semialdehyde + NAD+ + H2O <=> 2-Hydroxymuconate + NADH + H+ (R02762, EC 1.2.1.85). Catalysed by aminomuconate-semialdehyde/2-hydroxymuconate-6-semialdehyde dehydrogenase: F0U83_03040.
3) 2-Hydroxymuconate <=> gamma-Oxalocrotonate (R03966, EC 5.3.2.6). Catalysed by 4-oxalocrotonate tautomerase: F0U83_03065.
4) gamma-Oxalocrotonate <=> 2-Hydroxy-2,4-pentadienoate. gamma-Oxalocrotonate <=> 2-Hydroxy-2,4-pentadienoate + CO2 (R02602, EC 4.1.1.77). Catalysed by 2-oxo-3-hexenedioate decarboxylase: dmpH (F0U83_03060).
5) 2-Hydroxy-2,4-pentadienoate <=> 4-Hydroxy-2-oxopentanoate. 2-Hydroxy-2,4-pentadienoate + H2O <=> 4-Hydroxy-2-oxopentanoate (R02601, EC 4.2.1.80). Catalysed by 2-oxopent-4-enoate/cis-2-oxohex-4-enoate hydratase: dmpE (F0U83_03045).
6) 4-Hydroxy-2-oxopentanoate <=> Pyruvate + Acetaldehyde. Acetaldehyde + Pyruvate <=> 4-Hydroxy-2-oxopentanoate (R00750, EC 4.1.3.39). Catalysed by 4-hydroxy-2-oxovalerate/4-hydroxy-2-oxohexanoate aldolase: dmpG (F0U83_03055).
7) Acetaldehyde <=> Acetyl-CoA. Acetaldehyde + CoA + NAD+ <=> Acetyl-CoA + NADH + H+ (R00228, EC 1.2.1.10). Catalysed by acetaldehyde/propanal dehydrogenase: F0U83_03050.
8) New starting compound: 4-Methylcatechol <=> 2-Hydroxy-5-methyl-cis,cis-muconic semialdehyde. 4-Methylcatechol + Oxygen <=> 2-Hydroxy-5-methyl-cis,cis-muconic semialdehyde (R05295, EC 1.13.11.2). Catalysed by catechol 2,3-dioxygenase: F0U83_03035.
9) 2-Hydroxy-5-methyl-cis,cis-muconic semialdehyde <=> 2-Hydroxy-5-methyl-cis,cis-muconate. 2-Hydroxy-5-methyl-cis,cis-muconic semialdehyde + NAD+ + H2O <=> 2-Hydroxy-5-methyl-cis,cis-muconate + NADH + H+ (R05353, EC 1.2.1.85). Catalysed by aminomuconate-semialdehyde/2-hydroxymuconate-6-semialdehyde dehydrogenase: F0U83_03040.
10) 2-Hydroxy-5-methyl-cis,cis-muconate <=> 2-Oxo-5-methyl-cis-muconate (R05389, EC 5.3.2.6). Catalysed by 4-oxalocrotonate tautomerase: F0U83_03065.
11) 2-Oxo-5-methyl-cis-muconate <=> 2-Hydroxy-cis-hex-2,4-dienoate. 2-Oxo-5-methyl-cis-muconate <=> 2-Hydroxy-cis-hex-2,4-dienoate + CO2 (R05374, EC 4.1.1.77). Catalysed by 2-oxo-3-hexenedioate decarboxylase: dmpH.
12) 2-Hydroxy-cis-hex-2,4-dienoate <=> 4-Hydroxy-2-oxohexanoic acid. 2-Hydroxy-cis-hex-2,4-dienoate + H2O <=> 4-Hydroxy-2-oxohexanoic acid (R05864, EC 4.2.1.132). Catalysed by 2-oxopent-4-enoate/cis-2-oxohex-4-enoate hydratase: dmpE.
13) 4-Hydroxy-2-oxohexanoic acid <=> Pyruvate + Propanal. Propanal + Pyruvate <=> 4-Hydroxy-2-oxohexanoic acid (R05298, EC 4.1.3.43). Catalysed by 4-hydroxy-2-oxovalerate/4-hydroxy-2-oxohexanoate aldolase: dmpG.
14) Propanal <=> Propanoyl-CoA. Propanal + NAD+ + CoA <=> Propanoyl-CoA + NADH + H+ (R09097, EC 1.2.1.87). Catalysed by acetaldehyde/propanal dehydrogenase: F0U83_03050.

## Reaction sequence 2
1) Oxaloacetate + Propanoyl-CoA <=> 2-Methylcitrate. 2-Methylcitrate + CoA <=> Propanoyl-CoA + Oxaloacetate + H2O (R00931, EC 2.3.3.5). Catalysed by 2-methylcitrate synthase: prpC (F0U83_09595).
2) 2-Methylcitrate <=> 2-Methyl-trans-aconitate. 2-Methylcitrate <=> 2-Methyl-trans-aconitate + H2O (R11263, EC 4.2.1.117). Catalysed by 2-methylcitrate dehydratase (2-methyl-trans-aconitate forming): acnD (F0U83_09590).
3) 2-Methyl-trans-aconitate <=> (Z)-But-2-ene-1,2,3-tricarboxylate (R11264, EC 5.3.3.-). Catalysed by 2-methylaconitate isomerase: prpF (F0U83_09585).
4) (Z)-But-2-ene-1,2,3-tricarboxylate <=> (2S,3R)-3-Hydroxybutane-1,2,3-tricarboxylate. (2S,3R)-3-Hydroxybutane-1,2,3-tricarboxylate <=> (Z)-But-2-ene-1,2,3-tricarboxylate + H2O (R04425, EC 4.2.1.99). Catalysed by aconitate hydratase 2 / 2-methylisocitrate dehydratase: acnB (F0U83_08360).
5) (2S,3R)-3-Hydroxybutane-1,2,3-tricarboxylate <=> Succinate. (2S,3R)-3-Hydroxybutane-1,2,3-tricarboxylate <=> Pyruvate + Succinate (R00409, EC 4.1.3.30). Catalysed by isocitrate/methylisocitrate lyase: F0U83_07415, F0U83_07425; methylisocitrate lyase: prpB (F0U83_09600).
6) Succinate <=> Fumarate. Quinone + Succinate <=> Hydroquinone + Fumarate (R02164, EC 1.3.5.1). Catalysed by succinate dehydrogenase flavoprotein subunit: F0U83_05655; succinate dehydrogenase iron-sulfur subunit: F0U83_05660; succinate dehydrogenase cytochrome b subunit: sdhC (F0U83_05645); succinate dehydrogenase membrane anchor subunit: sdhD (F0U83_05650).
7) Fumarate <=> (S)-Malate. (S)-Malate <=> Fumarate + H2O (R01082, EC 4.2.1.2). Catalysed by fumarate hydratase, class I: F0U83_12045.
8) (S)-Malate <=> Oxaloacetate. (S)-Malate + NAD+ <=> Oxaloacetate + NADH + H+ (R00342, EC 1.1.1.37). Catalysed by malate dehydrogenase: F0U83_10110. Alternatively: (S)-Malate + Quinone <=> Oxaloacetate + Hydroquinone (R00361, EC 1.1.5.4). Catalysed by malate dehydrogenase (quinone): mqo (F0U83_11060).

## Reaction sequence 3
1) L-Aspartate <=> 4-Phospho-L-aspartate. ATP + L-Aspartate <=> ADP + 4-Phospho-L-aspartate (R00480, EC 2.7.2.4). Catalysed by aspartate kinase: F0U83_00800, F0U83_02930.
2) 4-Phospho-L-aspartate <=> L-Aspartate 4-semialdehyde. L-Aspartate 4-semialdehyde + Orthophosphate + NADP+ <=> 4-Phospho-L-aspartate + NADPH + H+ (R02291, EC 1.2.1.11). Catalysed by aspartate-semialdehyde dehydrogenase: F0U83_09685, asd (F0U83_09690).
3) L-Aspartate 4-semialdehyde <=> L-2,4-Diaminobutanoate. L-Glutamate + L-Aspartate 4-semialdehyde <=> 2-Oxoglutarate + L-2,4-Diaminobutanoate (R06977, EC 2.6.1.76). Catalysed by diaminobutyrate-2-oxoglutarate transaminase: ectB (F0U83_00815).
4) L-2,4-Diaminobutanoate <=> N(gamma)-Acetyldiaminobutyrate. L-2,4-Diaminobutanoate + Acetyl-CoA <=> N(gamma)-Acetyldiaminobutyrate + CoA (R06978, EC 2.3.1.178). Catalysed by L-2,4-diaminobutyric acid acetyltransferase: ectA (F0U83_00820).
5) N(gamma)-Acetyldiaminobutyrate <=> Ectoine. N(gamma)-Acetyldiaminobutyrate <=> H2O + Ectoine (R06979, EC 4.2.1.108). Catalysed by L-ectoine synthase: F0U83_00810.

## Reaction sequence 4
1) D-Fructose 6-phosphate + D-Glyceraldehyde 3-phosphate <=> D-Erythrose 4-phosphate + D-Xylulose 5-phosphate (R01067, EC 2.2.1.1). Catalysed by transketolase: tkt (F0U83_01510).
2) D-Erythrose 4-phosphate + D-Fructose 6-phosphate <=> Sedoheptulose 7-phosphate + D-Glyceraldehyde 3-phosphate. Sedoheptulose 7-phosphate + D-Glyceraldehyde 3-phosphate <=> D-Erythrose 4-phosphate + D-Fructose 6-phosphate (R08575, EC 2.2.1.2). Catalysed by transaldolase: tal (F0U83_05135).
3) Sedoheptulose 7-phosphate + D-Glyceraldehyde 3-phosphate <=> D-Ribose 5-phosphate + D-Xylulose 5-phosphate (R01641, EC 2.2.1.1). Catalysed by transketolase: tkt.
4) D-Xylulose 5-phosphate <=> D-Ribulose 5-phosphate. D-Ribulose 5-phosphate <=> D-Xylulose 5-phosphate (R01529, EC 5.1.3.1). Catalysed by ribulose-phosphate 3-epimerase: F0U83_03830.
5) D-Ribulose 5-phosphate <=> D-Ribose 5-phosphate. D-Ribose 5-phosphate <=> D-Ribulose 5-phosphate (R01056, EC 5.3.1.6). Catalysed by ribose 5-phosphate isomerase A: rpiA (F0U83_16170).

## Reaction sequence 5
1) Nitrate <=> Nitrite. Nitrite + Acceptor + H2O <=> Nitrate + Reduced acceptor (R00798, EC 1.7.99.-). Catalysed by nitrate reductase / nitrite oxidoreductase, alpha subunit: F0U83_12855; nitrate reductase / nitrite oxidoreductase, beta subunit: narH (F0U83_12850); assimilatory nitrate reductase catalytic subunit: F0U83_10530; nitrate reductase gamma subunit: narI (F0U83_12840). Alternatively: Nitrate + Hydroquinone <=> Nitrite + Quinone + H2O (R09497, EC 1.7.5.1). Catalysed by nitrate reductase / nitrite oxidoreductase, alpha subunit: F0U83_12855; nitrate reductase / nitrite oxidoreductase, beta subunit: narH; nitrate reductase gamma subunit: narI.
2) Nitrite <=> Ammonia. Ammonia + 3 NAD+ + 2 H2O <=> Nitrite + 3 NADH + 3 H+ (R00787, EC 1.7.1.15, 1.7.1.4). Catalysed by nitrite reductase (NADH) large subunit: nirB (F0U83_10520); nitrite reductase (NADH) small subunit: nirD (F0U83_10525); nitrite reductase [NAD(P)H] large subunit: F0U83_10515.

## Reaction sequence 6
1) Benzene <=> Phenol. Benzene + Oxygen + NADH + H+ <=> Phenol + NAD+ + H2O (R10042, EC 1.14.13.244). Catalysed by phenol/toluene 2-monooxygenase (NADH) P3/A3: F0U83_03015; phenol/toluene 2-monooxygenase (NADH) P1/A1: F0U83_03005; phenol/toluene 2-monooxygenase (NADH) P2/A2: F0U83_03010; phenol/toluene 2-monooxygenase (NADH) P4/A4: F0U83_03020; phenol/toluene 2-monooxygenase (NADH) P5/A5: F0U83_03025; phenol/toluene 2-monooxygenase (NADH) P0/A0: F0U83_03000.
2) Phenol <=> Catechol. Phenol + Oxygen + NADH + H+ <=> Catechol + NAD+ + H2O (R10043, EC 1.14.13.244). Catalysed by phenol/toluene 2-monooxygenase (NADH) P3/A3: F0U83_03015; phenol/toluene 2-monooxygenase (NADH) P1/A1: F0U83_03005; phenol/toluene 2-monooxygenase (NADH) P2/A2: F0U83_03010; phenol/toluene 2-monooxygenase (NADH) P4/A4: F0U83_03020; phenol/toluene 2-monooxygenase (NADH) P5/A5: F0U83_03025; phenol/toluene 2-monooxygenase (NADH) P0/A0: F0U83_03000.

## Reaction sequence 7
1) Acetyl-CoA <=> Acetyl phosphate. Acetyl-CoA + Orthophosphate <=> CoA + Acetyl phosphate (R00230, EC 2.3.1.8). Catalysed by phosphate acetyltransferase: F0U83_13285.
2) Acetyl phosphate <=> Acetate. ATP + Acetate <=> ADP + Acetyl phosphate (R00315, EC 2.7.2.1). Catalysed by acetate kinase: F0U83_13290.

## Reaction sequence 8 (genes listed for only part of it)
1) Acetyl-CoA <=> Pyruvate. 2 Reduced ferredoxin + Acetyl-CoA + CO2 + 2 H+ <=> 2 Oxidized ferredoxin + Pyruvate + CoA (R01196, EC 1.2.7.1). Catalysed by pyruvate-ferredoxin/flavodoxin oxidoreductase: nifJ (F0U83_00190). Alternatively: Pyruvate + CoA + Oxidized flavodoxin <=> Acetyl-CoA + CO2 + Reduced flavodoxin (R10866, EC 1.2.8.1). Catalysed by pyruvate-ferredoxin/flavodoxin oxidoreductase: nifJ.
2) Pyruvate <=> Phosphoenolpyruvate. ATP + Pyruvate + H2O <=> AMP + Phosphoenolpyruvate + Orthophosphate (R00199, EC 2.7.9.2). Catalysed by pyruvate, water dikinase: ppsA (F0U83_07355).
3) Phosphoenolpyruvate <=> Oxaloacetate. Orthophosphate + Oxaloacetate <=> H2O + Phosphoenolpyruvate + CO2 (R00345, EC 4.1.1.31). Catalysed by phosphoenolpyruvate carboxylase: F0U83_13345.
4) Oxaloacetate <=> (S)-Malate. Reaction R00342 (F0U83_10110), as in step 8 of reaction sequence 2.
5) (S)-Malate <=> Fumarate. Reaction R01082 (F0U83_12045), as in step 7 of reaction sequence 2.
6) Fumarate <=> Succinate. Reaction R02164 (F0U83_05655, F0U83_05660, sdhC, sdhD), as in step 6 of reaction sequence 2.
7) Succinate <=> Succinyl-CoA. ATP + Succinate + CoA <=> ADP + Orthophosphate + Succinyl-CoA (R00405, EC 6.2.1.5). Catalysed by succinyl-CoA synthetase alpha subunit: sucD (F0U83_05685); succinyl-CoA synthetase beta subunit: sucC (F0U83_05680).
8) Succinyl-CoA <=> 2-Oxoglutarate. Reaction R01197. No gene is listed for this step.
9) 2-Oxoglutarate <=> Isocitrate. Isocitrate + NADP+ <=> 2-Oxoglutarate + CO2 + NADPH + H+ (R00267, EC 1.1.1.42). Catalysed by isocitrate dehydrogenase: F0U83_10465.
10) Isocitrate <=> cis-Aconitate. Isocitrate <=> cis-Aconitate + H2O (R01900, EC 4.2.1.3). Catalysed by aconitate hydratase 2 / 2-methylisocitrate dehydratase: acnB.
11) cis-Aconitate <=> Citrate. Citrate <=> cis-Aconitate + H2O (R01325, EC 4.2.1.3). Catalysed by aconitate hydratase 2 / 2-methylisocitrate dehydratase: acnB.
12) Citrate <=> (3S)-Citryl-CoA. Reaction R01322. No gene is listed for this step.
13) (3S)-Citryl-CoA <=> Oxaloacetate + Acetyl-CoA. Reaction R00354. No gene is listed for this step.

## Reaction sequence 9 (genes listed for only part of it)
1) CO2 + D-Ribulose 1,5-bisphosphate <=> 3-Phospho-D-glycerate. Reaction R00024. No gene is listed for this step.
2) 3-Phospho-D-glycerate <=> 3-Phospho-D-glyceroyl phosphate. ATP + 3-Phospho-D-glycerate <=> ADP + 3-Phospho-D-glyceroyl phosphate (R01512, EC 2.7.2.3). Catalysed by phosphoglycerate kinase: pgk (F0U83_01520).
3) 3-Phospho-D-glyceroyl phosphate <=> D-Glyceraldehyde 3-phosphate. D-Glyceraldehyde 3-phosphate + Orthophosphate + NAD+ <=> 3-Phospho-D-glyceroyl phosphate + NADH + H+ (R01061, EC 1.2.1.12). Catalysed by glyceraldehyde 3-phosphate dehydrogenase (phosphorylating): F0U83_06550, gap (F0U83_08245).
4) D-Glyceraldehyde 3-phosphate <=> Glycerone phosphate (R01015, EC 5.3.1.1). Catalysed by triosephosphate isomerase (TIM): F0U83_15265.
5) D-Glyceraldehyde 3-phosphate + Glycerone phosphate <=> D-Fructose 1,6-bisphosphate. D-Fructose 1,6-bisphosphate <=> Glycerone phosphate + D-Glyceraldehyde 3-phosphate (R01068, EC 4.1.2.13). Catalysed by fructose-bisphosphate aldolase, class II: F0U83_01525.
6) D-Fructose 1,6-bisphosphate <=> D-Fructose 6-phosphate. D-Fructose 1,6-bisphosphate + H2O <=> D-Fructose 6-phosphate + Orthophosphate (R00762, EC 3.1.3.11). Catalysed by fructose-1,6-bisphosphatase I: F0U83_13030.
7) D-Fructose 6-phosphate + D-Glyceraldehyde 3-phosphate <=> D-Erythrose 4-phosphate + D-Xylulose 5-phosphate. Reaction R01067 (tkt), as in step 1 of reaction sequence 4.
8) D-Erythrose 4-phosphate + Glycerone phosphate <=> Sedoheptulose 1,7-bisphosphate. Sedoheptulose 1,7-bisphosphate <=> Glycerone phosphate + D-Erythrose 4-phosphate (R01829, EC 4.1.2.13). Catalysed by fructose-bisphosphate aldolase, class II: F0U83_01525.
9) From the product of step 7: D-Erythrose 4-phosphate + D-Fructose 6-phosphate <=> Sedoheptulose 7-phosphate + D-Glyceraldehyde 3-phosphate. Reaction R08575 (tal), as in step 2 of reaction sequence 4.
10) From the product of step 8: Sedoheptulose 1,7-bisphosphate <=> Sedoheptulose 7-phosphate. Reaction R01845. No gene is listed for this step.
11) Sedoheptulose 7-phosphate + D-Glyceraldehyde 3-phosphate <=> D-Ribose 5-phosphate + D-Xylulose 5-phosphate. Reaction R01641 (tkt), as in step 3 of reaction sequence 4.
12) D-Ribose 5-phosphate <=> D-Ribulose 5-phosphate. Reaction R01056 (rpiA), as in step 5 of reaction sequence 4.
13) From the product of step 11: D-Xylulose 5-phosphate <=> D-Ribulose 5-phosphate. Reaction R01529 (F0U83_03830), as in step 4 of reaction sequence 4.
14) D-Ribulose 5-phosphate <=> D-Ribulose 1,5-bisphosphate. Reaction R01523. No gene is listed for this step.

## Reaction sequence 10 (genes listed for only part of it)
1) L-Lysine <=> 5-Aminopentanamide. Reaction R00449. No gene is listed for this step.
2) 5-Aminopentanamide <=> 5-Aminopentanoate. Reaction R02273. No gene is listed for this step.
3) 5-Aminopentanoate <=> 5-Oxopentanoate. 5-Aminopentanoate + 2-Oxoglutarate <=> 5-Oxopentanoate + L-Glutamate (R02274, EC 2.6.1.48). Catalysed by 4-aminobutyrate aminotransferase / (S)-3-amino-2-methylpropionate transaminase / 5-aminovalerate transaminase: gabT (F0U83_07235).
4) 5-Oxopentanoate <=> Glutarate. 5-Oxopentanoate + NAD+ + H2O <=> Glutarate + NADH + H+ (R02401, EC 1.2.1.20). Catalysed by succinate-semialdehyde dehydrogenase / glutarate-semialdehyde dehydrogenase: F0U83_07230.
5) Glutarate + 2-Oxoglutarate <=> (S)-2-Hydroxyglutarate + Succinate. Reaction R12216. No gene is listed for this step.
6) (S)-2-Hydroxyglutarate <=> 2-Oxoglutarate. (S)-2-Hydroxyglutarate + Quinone <=> 2-Oxoglutarate + Hydroquinone (R12217, EC 1.1.5.13). Catalysed by (S)-2-hydroxyglutarate dehydrogenase: lhgO (F0U83_06120).
7) From the product of step 4: Glutarate <=> Glutaryl-CoA. Glutarate + Succinyl-CoA <=> Glutaryl-CoA + Succinate (R13035, EC 2.8.3.-). Catalysed by glutaryl-CoA transferase: F0U83_07225.
8) Glutaryl-CoA <=> Crotonoyl-CoA. Glutaryl-CoA + Electron-transferring flavoprotein <=> Crotonoyl-CoA + Reduced electron-transferring flavoprotein + CO2 (R02488, EC 1.3.8.6). Catalysed by glutaryl-CoA dehydrogenase: F0U83_07220.
9) Crotonoyl-CoA <=> (S)-3-Hydroxybutanoyl-CoA. (S)-3-Hydroxybutanoyl-CoA <=> Crotonoyl-CoA + H2O (R03026, EC 4.2.1.17). Catalysed by enoyl-CoA hydratase: F0U83_08815; 3-hydroxyacyl-CoA dehydrogenase / enoyl-CoA hydratase / 3-hydroxybutyryl-CoA epimerase / enoyl-CoA isomerase: fadB (F0U83_14270).
10) (S)-3-Hydroxybutanoyl-CoA <=> Acetoacetyl-CoA. (S)-3-Hydroxybutanoyl-CoA + NAD+ <=> Acetoacetyl-CoA + NADH + H+ (R01975, EC 1.1.1.35). Catalysed by 3-hydroxyacyl-CoA dehydrogenase / enoyl-CoA hydratase / 3-hydroxybutyryl-CoA epimerase / enoyl-CoA isomerase: fadB.
11) Acetoacetyl-CoA <=> Acetyl-CoA. 2 Acetyl-CoA <=> CoA + Acetoacetyl-CoA (R00238, EC 2.3.1.16, 2.3.1.9). Catalysed by acetyl-CoA C-acetyltransferase: F0U83_05085, F0U83_06955, F0U83_14400, F0U83_15185; acetyl-CoA acyltransferase: fadA (F0U83_14265).

## Reaction sequence 11 (genes listed for only part of it)
1) beta-D-Glucose 6-phosphate <=> D-Glucono-1,5-lactone 6-phosphate. Reaction R02736 or R10907. No gene is listed for this step.
2) D-Glucono-1,5-lactone 6-phosphate <=> 6-Phospho-D-gluconate. Reaction R02035. No gene is listed for this step.
3) 6-Phospho-D-gluconate <=> D-Ribulose 5-phosphate. Reaction R01528 or R10221. No gene is listed for this step.
4) D-Ribulose 5-phosphate <=> D-Xylulose 5-phosphate. Reaction R01529 (F0U83_03830), as in step 4 of reaction sequence 4.
5) From the product of step 3: D-Ribulose 5-phosphate <=> D-Ribose 5-phosphate. Reaction R01056 (rpiA), as in step 5 of reaction sequence 4.
6) D-Ribose 5-phosphate + D-Xylulose 5-phosphate <=> Sedoheptulose 7-phosphate + D-Glyceraldehyde 3-phosphate. Reaction R01641 (tkt), as in step 3 of reaction sequence 4.
7) Sedoheptulose 7-phosphate + D-Glyceraldehyde 3-phosphate <=> D-Erythrose 4-phosphate + D-Fructose 6-phosphate. Reaction R08575 (tal), as in step 2 of reaction sequence 4.
8) D-Erythrose 4-phosphate + D-Xylulose 5-phosphate <=> D-Fructose 6-phosphate + D-Glyceraldehyde 3-phosphate. Reaction R01067 (tkt), as in step 1 of reaction sequence 4.
9) D-Fructose 6-phosphate <=> alpha-D-Glucose 6-phosphate. alpha-D-Glucose 6-phosphate <=> D-Fructose 6-phosphate (R13199, EC 5.3.1.9). Catalysed by glucose-6-phosphate isomerase: F0U83_04345.
10) alpha-D-Glucose 6-phosphate <=> beta-D-Glucose 6-phosphate (R02739, EC 5.1.3.15, 5.3.1.9). Catalysed by glucose-6-phosphate 1-epimerase: F0U83_05145; glucose-6-phosphate isomerase: F0U83_04345.

## Reaction sequence 12 (genes listed for only part of it)
1) Phenylacetic acid <=> Phenylacetyl-CoA. ATP + Phenylacetic acid + CoA <=> AMP + Diphosphate + Phenylacetyl-CoA (R02539, EC 6.2.1.30). Catalysed by phenylacetate-CoA ligase: paaF (F0U83_08840).
2) Phenylacetyl-CoA <=> 2-(1,2-Epoxy-1,2-dihydrophenyl)acetyl-CoA. Phenylacetyl-CoA + Oxygen + NADPH + H+ <=> 2-(1,2-Epoxy-1,2-dihydrophenyl)acetyl-CoA + H2O + NADP+ (R09838, EC 1.14.13.149). Catalysed by ring-1,2-phenylacetyl-CoA epoxidase subunit PaaA: paaA (F0U83_05170); ring-1,2-phenylacetyl-CoA epoxidase subunit PaaB: F0U83_05165; ring-1,2-phenylacetyl-CoA epoxidase subunit PaaC: paaC (F0U83_05160); ring-1,2-phenylacetyl-CoA epoxidase subunit PaaD: paaJ (F0U83_05155); ring-1,2-phenylacetyl-CoA epoxidase subunit PaaE: paaK (F0U83_05150).
3) 2-(1,2-Epoxy-1,2-dihydrophenyl)acetyl-CoA <=> 2-Oxepin-2(3H)-ylideneacetyl-CoA (R09837, EC 5.3.3.18). Catalysed by 2-(1,2-epoxy-1,2-dihydrophenyl)acetyl-CoA isomerase: F0U83_08820.
4) 2-Oxepin-2(3H)-ylideneacetyl-CoA <=> 3-Oxo-5,6-dehydrosuberyl-CoA semialdehyde. Reaction R09836. No gene is listed for this step.
5) 3-Oxo-5,6-dehydrosuberyl-CoA semialdehyde <=> 3-Oxo-5,6-dehydrosuberyl-CoA. Reaction R09820. No gene is listed for this step.
6) 3-Oxo-5,6-dehydrosuberyl-CoA <=> 5-Carboxy-2-pentenoyl-CoA. 3-Oxo-5,6-dehydrosuberyl-CoA + CoA <=> 5-Carboxy-2-pentenoyl-CoA + Acetyl-CoA (R09839, EC 2.3.1.223). Catalysed by 2-(1,2-epoxy-1,2-dihydrophenyl)acetyl-CoA isomerase: F0U83_08820.
7) 5-Carboxy-2-pentenoyl-CoA <=> (3S)-3-Hydroxyadipyl-CoA. 5-Carboxy-2-pentenoyl-CoA + H2O <=> (3S)-3-Hydroxyadipyl-CoA (R06942, EC 4.2.1.17). Catalysed by enoyl-CoA hydratase: F0U83_08815; 3-hydroxyacyl-CoA dehydrogenase / enoyl-CoA hydratase / 3-hydroxybutyryl-CoA epimerase / enoyl-CoA isomerase: fadB.
8) (3S)-3-Hydroxyadipyl-CoA <=> 3-Oxoadipyl-CoA. (3S)-3-Hydroxyadipyl-CoA + NAD+ <=> 3-Oxoadipyl-CoA + NADH + H+ (R06941, EC 1.1.1.157, 1.1.1.35). Catalysed by 3-hydroxybutyryl-CoA dehydrogenase: paaC (F0U83_08825); 3-hydroxyacyl-CoA dehydrogenase / enoyl-CoA hydratase / 3-hydroxybutyryl-CoA epimerase / enoyl-CoA isomerase: fadB.
9) 3-Oxoadipyl-CoA <=> Succinyl-CoA. Succinyl-CoA + Acetyl-CoA <=> CoA + 3-Oxoadipyl-CoA (R00829, EC 2.3.1.16, 2.3.1.174). Catalysed by acetyl-CoA acyltransferase: fadA; 3-oxoadipyl-CoA thiolase: pcaF (F0U83_08835).

## Reaction sequence 13 (genes listed for only part of it)
1) Glycine <=> L-Serine. 5,10-Methylenetetrahydrofolate + Glycine + H2O <=> Tetrahydrofolate + L-Serine (R00945, EC 2.1.2.1). Catalysed by glycine hydroxymethyltransferase: F0U83_01870, F0U83_11805.
2) L-Serine <=> Hydroxypyruvate. L-Serine + Glyoxylate <=> Hydroxypyruvate + Glycine (R00588, EC 2.6.1.45). Catalysed by alanine-glyoxylate transaminase / serine-glyoxylate transaminase / serine-pyruvate transaminase: F0U83_10060.
3) Hydroxypyruvate <=> D-Glycerate. D-Glycerate + NAD+ <=> Hydroxypyruvate + NADH + H+ (R01388, EC 1.1.1.29). Catalysed by glycerate dehydrogenase: F0U83_07135.
4) D-Glycerate <=> 2-Phospho-D-glycerate. Reaction R08572. No gene is listed for this step.
5) 2-Phospho-D-glycerate <=> Phosphoenolpyruvate. 2-Phospho-D-glycerate <=> Phosphoenolpyruvate + H2O (R00658, EC 4.2.1.11). Catalysed by enolase 1/2/3: F0U83_02850.
6) Phosphoenolpyruvate <=> Oxaloacetate. Reaction R00345 (F0U83_13345), as in step 3 of reaction sequence 8.
7) Oxaloacetate <=> (S)-Malate. Reaction R00342 (F0U83_10110), as in step 8 of reaction sequence 2.
8) (S)-Malate <=> L-Malyl-CoA. Reaction R01256. No gene is listed for this step.
9) L-Malyl-CoA <=> Glyoxylate. Reaction R00473. No gene is listed for this step.
10) Glyoxylate <=> Glycine. Reaction R00588 (F0U83_10060), as in step 2 of reaction sequence 13.

## Reaction sequence 14
1) Sulfate <=> Adenylyl sulfate. ATP + Sulfate <=> Diphosphate + Adenylyl sulfate (R00529, EC 2.7.7.4). Catalysed by bifunctional enzyme CysN/CysC: cysN (F0U83_03675); sulfate adenylyltransferase subunit 1: cysN (F0U83_04840); sulfate adenylyltransferase subunit 2: cysD (F0U83_03680), cysD (F0U83_04845).
2) Adenylyl sulfate <=> 3'-Phosphoadenylyl sulfate. ATP + Adenylyl sulfate <=> ADP + 3'-Phosphoadenylyl sulfate (R00509, EC 2.7.1.25). Catalysed by bifunctional enzyme CysN/CysC: cysN.
3) 3'-Phosphoadenylyl sulfate <=> Sulfite. Thioredoxin + 3'-Phosphoadenylyl sulfate <=> Thioredoxin disulfide + Sulfite + Adenosine 3',5'-bisphosphate (R02021, EC 1.8.4.8). Catalysed by phosphoadenosine phosphosulfate reductase: F0U83_04865.
4) Sulfite <=> Hydrogen sulfide. Hydrogen sulfide + 3 NADP+ + 3 H2O <=> Sulfite + 3 NADPH + 3 H+ (R00858, EC 1.8.1.2). Catalysed by sulfite reductase (NADPH) hemoprotein beta-component: F0U83_04855.

## Reaction sequence 15 (genes listed for only part of it)
1) S,S-Dimethyl-beta-propiothetin <=> 3-(Methylthio)propanoate. Reaction R10333. No gene is listed for this step.
2) 3-(Methylthio)propanoate <=> 3-(Methylthio)propanoyl-CoA. ATP + 3-(Methylthio)propanoate + CoA <=> AMP + Diphosphate + 3-(Methylthio)propanoyl-CoA (R10820, EC 6.2.1.44). Catalysed by 3-(methylthio)propionyl---CoA ligase: F0U83_08585, F0U83_16295.
3) 3-(Methylthio)propanoyl-CoA <=> 3-(Methylthio)acryloyl-CoA. 3-(Methylthio)propanoyl-CoA + Acceptor <=> 3-(Methylthio)acryloyl-CoA + Reduced acceptor (R11130, EC 1.3.99.41). Catalysed by 3-(methylsulfanyl)propanoyl-CoA dehydrogenase: F0U83_08570, F0U83_14070, F0U83_14315.
4) 3-(Methylthio)acryloyl-CoA <=> Methanethiol + Acetaldehyde. Reaction R10936. No gene is listed for this step.

## Further reactions
  Acetyl-CoA <=> Malonyl-CoA. ATP + Acetyl-CoA + HCO3- <=> ADP + Orthophosphate + Malonyl-CoA (R00742, EC 6.4.1.2). Catalysed by acetyl-CoA carboxylase, biotin carboxylase subunit: accC (F0U83_13180); acetyl-CoA carboxylase carboxyl transferase subunit alpha: accA (F0U83_02835); acetyl-CoA carboxylase carboxyl transferase subunit beta: F0U83_09655; acetyl-CoA carboxylase biotin carboxyl carrier protein: F0U83_13175.
  3-Hydroxypropionyl-CoA <=> Propenoyl-CoA. 3-Hydroxypropionyl-CoA <=> Propenoyl-CoA + H2O (R03045, EC 4.2.1.17). Catalysed by enoyl-CoA hydratase: F0U83_08815; 3-hydroxyacyl-CoA dehydrogenase / enoyl-CoA hydratase / 3-hydroxybutyryl-CoA epimerase / enoyl-CoA isomerase: fadB.
  Propenoyl-CoA <=> Propanoyl-CoA. Propanoyl-CoA + NADP+ <=> Propenoyl-CoA + NADPH + H+ (R00919, EC 1.3.1.-). Catalysed by acrylyl-CoA reductase (NADPH): F0U83_12320.
  Acetoacetyl-CoA <=> (R)-3-Hydroxybutanoyl-CoA. (R)-3-Hydroxybutanoyl-CoA + NADP+ <=> Acetoacetyl-CoA + NADPH + H+ (R01977, EC 1.1.1.36). Catalysed by acetoacetyl-CoA reductase: phbB (F0U83_04645), phbB (F0U83_16315).
  (R)-3-Hydroxybutanoyl-CoA <=> Crotonoyl-CoA. (R)-3-Hydroxybutanoyl-CoA <=> Crotonoyl-CoA + H2O (R03027, EC 4.2.1.55). Catalysed by 3-hydroxybutyryl-CoA dehydratase: F0U83_08575, F0U83_16305.
  Oxaloacetate + Acetyl-CoA <=> Citrate. Citrate + CoA <=> Acetyl-CoA + H2O + Oxaloacetate (R00351, EC 2.3.3.1, 2.3.3.5). Catalysed by citrate synthase: gltA (F0U83_05640); 2-methylcitrate synthase: prpC.
  Isocitrate <=> Oxalosuccinate. Isocitrate + NADP+ <=> Oxalosuccinate + NADPH + H+ (R01899, EC 1.1.1.42). Catalysed by isocitrate dehydrogenase: F0U83_10465.
  Oxalosuccinate <=> 2-Oxoglutarate. Oxalosuccinate <=> 2-Oxoglutarate + CO2 (R00268, EC 1.1.1.42). Catalysed by isocitrate dehydrogenase: F0U83_10465.
  2-Oxoglutarate <=> L-Glutamate. L-Glutamate + NADP+ + H2O <=> 2-Oxoglutarate + Ammonia + NADPH + H+ (R00248, EC 1.4.1.13). Catalysed by glutamate synthase (NADPH) large chain: gltB (F0U83_01785); glutamate synthase (NADPH) small chain: F0U83_01790.
  L-Lysine <=> D-Lysine (R00460, EC 5.1.1.10). Catalysed by amino-acid racemase: F0U83_10595.
  (R)-2-Hydroxyglutarate <=> 2-Oxoglutarate (R13036, EC 1.1.-.-). Catalysed by (R)-2-hydroxyglutarate dehydrogenase: F0U83_08880.
  trans-3-Hydroxycinnamate <=> trans-2,3-Dihydroxycinnamate. trans-3-Hydroxycinnamate + Oxygen + NADH + H+ <=> trans-2,3-Dihydroxycinnamate + H2O + NAD+ (R06787, EC 1.14.13.127). Catalysed by 3-(3-hydroxy-phenyl)propionate hydroxylase: F0U83_09220.
  Acetate <=> Acetyl-CoA. ATP + Acetate + CoA <=> AMP + Diphosphate + Acetyl-CoA (R00235, EC 6.2.1.1). Catalysed by acetyl-CoA synthetase: acs (F0U83_03210), F0U83_08615, F0U83_14635.
  10-Formyltetrahydrofolate <=> 5,10-Methenyltetrahydrofolate. 5,10-Methenyltetrahydrofolate + H2O <=> 10-Formyltetrahydrofolate + H+ (R01655, EC 3.5.4.9). Catalysed by methylenetetrahydrofolate dehydrogenase (NADP+) / methenyltetrahydrofolate cyclohydrolase: folD (F0U83_09305).
  5,10-Methenyltetrahydrofolate <=> 5,10-Methylenetetrahydrofolate. 5,10-Methylenetetrahydrofolate + NADP+ <=> 5,10-Methenyltetrahydrofolate + NADPH (R01220, EC 1.5.1.5). Catalysed by methylenetetrahydrofolate dehydrogenase (NADP+) / methenyltetrahydrofolate cyclohydrolase: folD.
  (2R)-3-Sulfolactate <=> 3-Sulfopyruvate. (2R)-3-Sulfolactate + NAD+ <=> 3-Sulfopyruvate + NADH + H+ (R07136, EC 1.1.1.37). Catalysed by malate dehydrogenase: F0U83_10110.
  3-Oxopropanoate <=> Acetyl-CoA. 3-Oxopropanoate + CoA + NAD+ <=> Acetyl-CoA + CO2 + NADH + H+ (R00705, EC 1.2.1.18, 1.2.1.27). Catalysed by malonate-semialdehyde dehydrogenase (acetylating) / methylmalonate-semialdehyde dehydrogenase: F0U83_07985, F0U83_08960.
  3-Oxopropanoate <=> Acetyl-CoA. 3-Oxopropanoate + CoA + NADP+ <=> Acetyl-CoA + CO2 + NADPH + H+ (R00706, EC 1.2.1.18). Catalysed by malonate-semialdehyde dehydrogenase (acetylating) / methylmalonate-semialdehyde dehydrogenase: F0U83_07985, F0U83_08960.

The pathway described above: Microbial metabolism in diverse environments - Neptunomonas concharum
KEGG pathway ncu01120
Class: Pathway map
